# Biosynthesis of cofactors - Francisella tularensis subsp. novicida U112
KEGG pathway ftn01240
Organism: Francisella tularensis subsp. novicida U112 (Prokaryotes > Bacteria > other Gammaproteobacteria > Francisella)
The steps and any description are KEGG's general ones. This genome's genes are matched to them by orthology.
Class: Pathway map

Pimeloyl-ACP biosynthesis, BioC-BioH pathway, malonyl-ACP => pimeloyl-ACP (module M00572, complete in this genome):
1) Malonyl-[acyl-carrier protein] => Malonyl-[acp] methyl ester. S-Adenosyl-L-methionine + Malonyl-[acyl-carrier protein] <=> S-Adenosyl-L-homocysteine + Malonyl-[acp] methyl ester (R09543, EC 2.1.1.197). Catalysed by malonyl-CoA O-methyltransferase: FTN_0450, bioC (FTN_0813).
2) Malonyl-[acp] methyl ester => 3-Ketoglutaryl-[acp] methyl ester. Malonyl-[acp] methyl ester + Malonyl-[acyl-carrier protein] <=> 3-Ketoglutaryl-[acp] methyl ester + CO2 + Acyl-carrier protein (R10115, EC 2.3.1.179). Catalysed by 3-oxoacyl-[acyl-carrier-protein] synthase II: fabF (FTN_1341).
3) 3-Ketoglutaryl-[acp] methyl ester => 3-Hydroxyglutaryl-[acp] methyl ester. 3-Ketoglutaryl-[acp] methyl ester + NADPH + H+ <=> 3-Hydroxyglutaryl-[acp] methyl ester + NADP+ (R10116, EC 1.1.1.100). Catalysed by 3-oxoacyl-[acyl-carrier protein] reductase: fabG (FTN_1339).
4) 3-Hydroxyglutaryl-[acp] methyl ester => Enoylglutaryl-[acp] methyl ester. 3-Hydroxyglutaryl-[acp] methyl ester <=> Enoylglutaryl-[acp] methyl ester + H2O (R10117, EC 4.2.1.59). Catalysed by 3-hydroxyacyl-[acyl-carrier-protein] dehydratase: fabZ (FTN_1479).
5) Enoylglutaryl-[acp] methyl ester => Glutaryl-[acp] methyl ester. Enoylglutaryl-[acp] methyl ester + NADPH + H+ <=> Glutaryl-[acp] methyl ester + NADP+ (R10118, EC 1.3.1.10). Catalysed by enoyl-[acyl-carrier protein] reductase I: fabl (FTN_1228).
6) Glutaryl-[acp] methyl ester => 3-Ketopimeloyl-[acp] methyl ester. Glutaryl-[acp] methyl ester + Malonyl-[acyl-carrier protein] <=> 3-Ketopimeloyl-[acp] methyl ester + CO2 + Acyl-carrier protein (R10119, EC 2.3.1.179). Catalysed by 3-oxoacyl-[acyl-carrier-protein] synthase II: fabF.
7) 3-Ketopimeloyl-[acp] methyl ester => 3-Hydroxypimeloyl-[acp] methyl ester. 3-Ketopimeloyl-[acp] methyl ester + NADPH + H+ <=> 3-Hydroxypimeloyl-[acp] methyl ester + NADP+ (R10120, EC 1.1.1.100). Catalysed by 3-oxoacyl-[acyl-carrier protein] reductase: fabG.
8) 3-Hydroxypimeloyl-[acp] methyl ester => Enoylpimeloyl-[acp] methyl ester. 3-Hydroxypimeloyl-[acp] methyl ester <=> Enoylpimeloyl-[acp] methyl ester + H2O (R10121, EC 4.2.1.59). Catalysed by 3-hydroxyacyl-[acyl-carrier-protein] dehydratase: fabZ.
9) Enoylpimeloyl-[acp] methyl ester => Pimeloyl-[acyl-carrier protein] methyl ester. Enoylpimeloyl-[acp] methyl ester + NADPH + H+ <=> Pimeloyl-[acyl-carrier protein] methyl ester + NADP+ (R10122, EC 1.3.1.10). Catalysed by enoyl-[acyl-carrier protein] reductase I: fabl.
10) Pimeloyl-[acyl-carrier protein] methyl ester => Pimeloyl-[acyl-carrier protein]. Pimeloyl-[acyl-carrier protein] methyl ester + H2O <=> Pimeloyl-[acyl-carrier protein] + Methanol (R09725, EC 3.1.1.85). Catalysed by pimeloyl-[acyl-carrier protein] methyl ester esterase: FTN_0818.

Pyrimidine ribonucleotide biosynthesis, UMP => UDP/UTP,CDP/CTP (module M00052, complete in this genome):
1) UMP <=> UDP. ATP + UMP <=> ADP + UDP (R00158, EC 2.7.4.22). Catalysed by uridylate kinase: pyrH (FTN_0229).
2) UDP <=> UTP. ATP + UDP <=> ADP + UTP (R00156, EC 2.7.4.6). Catalysed by nucleoside-diphosphate kinase: ndk (FTN_0271).
3) UTP => CTP. ATP + UTP + Ammonia <=> ADP + Orthophosphate + CTP (R00571, EC 6.3.4.2). Catalysed by CTP synthase: pyrG (FTN_0270). Alternatively: ATP + UTP + L-Glutamine + H2O <=> ADP + Orthophosphate + CTP + L-Glutamate (R00573, EC 6.3.4.2). Catalysed by CTP synthase: pyrG.
4) CTP <=> CDP. ATP + CDP <=> ADP + CTP (R00570, EC 2.7.4.6). Catalysed by nucleoside-diphosphate kinase: ndk.

Coenzyme A biosynthesis, pantothenate => CoA (module M00120, complete in this genome):
1) Pantothenate => D-4'-Phosphopantothenate. ATP + Pantothenate <=> ADP + D-4'-Phosphopantothenate (R03018, EC 2.7.1.33). Catalysed by type III pantothenate kinase: FTN_1355, FTN_1603.
2) D-4'-Phosphopantothenate => (R)-4'-Phosphopantothenoyl-L-cysteine. CTP + D-4'-Phosphopantothenate + L-Cysteine <=> CMP + Diphosphate + (R)-4'-Phosphopantothenoyl-L-cysteine (R04231, EC 6.3.2.5). Catalysed by phosphopantothenoylcysteine decarboxylase / phosphopantothenate---cysteine ligase: dfp (FTN_1128).
3) (R)-4'-Phosphopantothenoyl-L-cysteine => Pantetheine 4'-phosphate. (R)-4'-Phosphopantothenoyl-L-cysteine <=> Pantetheine 4'-phosphate + CO2 (R03269, EC 4.1.1.36). Catalysed by phosphopantothenoylcysteine decarboxylase / phosphopantothenate---cysteine ligase: dfp.
4) Pantetheine 4'-phosphate => Dephospho-CoA. ATP + Pantetheine 4'-phosphate <=> Diphosphate + Dephospho-CoA (R03035, EC 2.7.7.3). Catalysed by pantetheine-phosphate adenylyltransferase: coaD (FTN_0754).
5) Dephospho-CoA => CoA. ATP + Dephospho-CoA <=> ADP + CoA (R00130, EC 2.7.1.24). Catalysed by dephospho-CoA kinase: coaE (FTN_1496).

Biotin biosynthesis, pimeloyl-ACP/CoA => biotin (module M00123, complete in this genome):
1) Pimeloyl-[acyl-carrier protein] => 8-Amino-7-oxononanoate. Pimeloyl-[acyl-carrier protein] + L-Alanine <=> 8-Amino-7-oxononanoate + Acyl-carrier protein + CO2 (R10124, EC 2.3.1.47). Catalysed by 8-amino-7-oxononanoate synthase: bioF (FTN_0814).
2) New starting compound: Pimeloyl-CoA => 8-Amino-7-oxononanoate. Pimeloyl-CoA + L-Alanine <=> 8-Amino-7-oxononanoate + CoA + CO2 (R03210, EC 2.3.1.47). Catalysed by 8-amino-7-oxononanoate synthase: bioF.
3) 8-Amino-7-oxononanoate => 7,8-Diaminononanoate. S-Adenosyl-L-methionine + 8-Amino-7-oxononanoate <=> S-Adenosyl-4-methylthio-2-oxobutanoate + 7,8-Diaminononanoate (R03231, EC 2.6.1.62). Catalysed by adenosylmethionine---8-amino-7-oxononanoate aminotransferase: bioA (FTN_0816).
4) 7,8-Diaminononanoate => Dethiobiotin. ATP + 7,8-Diaminononanoate + CO2 <=> ADP + Orthophosphate + Dethiobiotin (R03182, EC 6.3.3.3). Catalysed by dethiobiotin synthetase: bioD (FTN_0812).
5) Dethiobiotin => Biotin. Dethiobiotin + Sulfur donor + 2 S-Adenosyl-L-methionine + 2 e- + 2 H+ <=> Biotin + 2 L-Methionine + 2 5'-Deoxyadenosine (R01078, EC 2.8.1.6). Catalysed by biotin synthase: bioB (FTN_0815).

Adenine ribonucleotide biosynthesis, IMP => ADP,ATP (module M00049, complete in this genome):
1) IMP => N6-(1,2-Dicarboxyethyl)-AMP. GTP + IMP + L-Aspartate <=> GDP + Orthophosphate + N6-(1,2-Dicarboxyethyl)-AMP (R01135, EC 6.3.4.4). Catalysed by adenylosuccinate synthase: purA (FTN_0178).
2) N6-(1,2-Dicarboxyethyl)-AMP => AMP. N6-(1,2-Dicarboxyethyl)-AMP <=> Fumarate + AMP (R01083, EC 4.3.2.2). Catalysed by adenylosuccinate lyase: purB (FTN_1694).
3) AMP => ADP. ATP + AMP <=> 2 ADP (R00127, EC 2.7.4.3). Catalysed by adenylate kinase: adk (FTN_1142).
4) ADP => ATP. ATP + NDP <=> ADP + Nucleoside triphosphate (R00331, EC 2.7.4.6). Catalysed by nucleoside-diphosphate kinase: ndk.

Lipoic acid biosynthesis, plants and bacteria, octanoyl-ACP => dihydrolipoyl-E2/H (module M00881, complete in this genome):
1) Octanoyl-[acp] => [Lipoyl-carrier protein E2]-N6-octanoyl-L-lysine. Octanoyl-[acp] + Lipoyl-carrier protein E2 <=> [Lipoyl-carrier protein E2]-N6-octanoyl-L-lysine + Acyl-carrier protein (R12427, EC 2.3.1.181). Catalysed by lipoyl(octanoyl) transferase: lipB (FTN_0909).
2) [Lipoyl-carrier protein E2]-N6-octanoyl-L-lysine => Enzyme N6-(dihydrolipoyl)lysine. [Lipoyl-carrier protein E2]-N6-octanoyl-L-lysine + [Fe-S] cluster scaffold protein carrying a [4Fe-4S]2+ cluster + 2 S-Adenosyl-L-methionine + 2 Reduced [2Fe-2S] ferredoxin + 8 H+ <=> Enzyme N6-(dihydrolipoyl)lysine + [Fe-S] cluster scaffold protein + 2 Hydrogen sulfide + 4 Fe2+ + 2 L-Methionine + 2 5'-Deoxyadenosine + 2 Oxidized [2Fe-2S] ferredoxin (R12423, EC 2.8.1.8). Catalysed by lipoyl synthase: lipA (FTN_1030).
3) From the substrate of step 1: Octanoyl-[acp] => [Glycine cleavage system H]-N6-octanoyl-L-lysine. Octanoyl-[acp] + Glycine cleavage system H <=> [Glycine cleavage system H]-N6-octanoyl-L-lysine + Acyl-carrier protein (R12428, EC 2.3.1.181). Catalysed by lipoyl(octanoyl) transferase: lipB.
4) [Glycine cleavage system H]-N6-octanoyl-L-lysine => Dihydrolipoylprotein. [Glycine cleavage system H]-N6-octanoyl-L-lysine + [Fe-S] cluster scaffold protein carrying a [4Fe-4S]2+ cluster + 2 S-Adenosyl-L-methionine + 2 Reduced [2Fe-2S] ferredoxin + 8 H+ <=> Dihydrolipoylprotein + [Fe-S] cluster scaffold protein + 2 Hydrogen sulfide + 4 Fe2+ + 2 L-Methionine + 2 5'-Deoxyadenosine + 2 Oxidized [2Fe-2S] ferredoxin (R12424, EC 2.8.1.8). Catalysed by lipoyl synthase: lipA.

Glutathione biosynthesis, glutamate => glutathione (module M00118, complete in this genome):
1) L-Glutamate => gamma-L-Glutamyl-L-cysteine. ATP + L-Glutamate + L-Cysteine <=> ADP + Orthophosphate + gamma-L-Glutamyl-L-cysteine (R00894, EC 6.3.2.2). Catalysed by glutamate---cysteine ligase: gshA (FTN_0277).
2) gamma-L-Glutamyl-L-cysteine => Glutathione. ATP + gamma-L-Glutamyl-L-cysteine + Glycine <=> ADP + Orthophosphate + Glutathione (R00497, EC 6.3.2.3). Catalysed by glutathione synthase: gshB (FTN_0804).

Heme biosynthesis, plants and bacteria, glutamate => heme (module M00121, partly present):
1) L-Glutamate => L-Glutamyl-tRNA(Glu). tRNA(Glu) + L-Glutamate + ATP <=> L-Glutamyl-tRNA(Glu) + Diphosphate + AMP (R05578, EC 6.1.1.17). Catalysed by glutamyl-tRNA synthetase: gltX (FTN_0221).
2) L-Glutamyl-tRNA(Glu) => (S)-4-Amino-5-oxopentanoate. L-Glutamyl-tRNA(Glu) + NADPH + H+ <=> (S)-4-Amino-5-oxopentanoate + tRNA(Glu) + NADP+ (R04109, EC 1.2.1.70). Catalysed by glutamyl-tRNA reductase: hemA (FTN_1546).
3) (S)-4-Amino-5-oxopentanoate => 5-Aminolevulinate. 5-Aminolevulinate <=> (S)-4-Amino-5-oxopentanoate (R02272, EC 5.4.3.8). Catalysed by glutamate-1-semialdehyde 2,1-aminomutase: hemL (FTN_0805).
4) 5-Aminolevulinate => Porphobilinogen. 2 5-Aminolevulinate <=> Porphobilinogen + 2 H2O (R00036, EC 4.2.1.24). Catalysed by porphobilinogen synthase: hemB (FTN_0553).
5) Porphobilinogen => Hydroxymethylbilane. 4 Porphobilinogen + H2O <=> Hydroxymethylbilane + 4 Ammonia (R00084, EC 2.5.1.61). Catalysed by hydroxymethylbilane synthase: hemC (FTN_0135).
6) Hydroxymethylbilane => Uroporphyrinogen III. Hydroxymethylbilane <=> Uroporphyrinogen III + H2O (R03165, EC 4.2.1.75). Catalysed by uroporphyrinogen-III synthase: hemD (FTN_1373).
7) Uroporphyrinogen III => Coproporphyrinogen III. Uroporphyrinogen III <=> Coproporphyrinogen III + 4 CO2 (R03197, EC 4.1.1.37). Catalysed by uroporphyrinogen decarboxylase: hemE (FTN_1664).
8) Coproporphyrinogen III => Protoporphyrinogen IX. Coproporphyrinogen III + Oxygen <=> Protoporphyrinogen IX + 2 CO2 + 2 H2O (R03220, EC 1.3.3.3). Catalysed by coproporphyrinogen III oxidase: hemF (FTN_0953).
9) Protoporphyrinogen IX => Protoporphyrin. Reaction R03222 or R09489 or R12605. No gene is listed for this step.
10) Protoporphyrin => Heme. Protoporphyrin + Fe2+ <=> Heme + 2 H+ (R00310, EC 4.98.1.1). Catalysed by protoporphyrin/coproporphyrin ferrochelatase: hemH (FTN_1120).

Riboflavin biosynthesis, plants and bacteria, GTP => riboflavin/FMN/FAD (module M00125, partly present):
1) GTP => 2,5-Diamino-6-(5-phospho-D-ribosylamino)pyrimidin-4(3H)-one. GTP + 4 H2O <=> Formate + 2,5-Diamino-6-(5-phospho-D-ribosylamino)pyrimidin-4(3H)-one + 2 Orthophosphate (R00425, EC 3.5.4.25). Catalysed by 3,4-dihydroxy 2-butanone 4-phosphate synthase / GTP cyclohydrolase II: ribAB (FTN_0112).
2) 2,5-Diamino-6-(5-phospho-D-ribosylamino)pyrimidin-4(3H)-one => 5-Amino-6-(5'-phosphoribosylamino)uracil. 2,5-Diamino-6-(5-phospho-D-ribosylamino)pyrimidin-4(3H)-one + H2O <=> 5-Amino-6-(5'-phosphoribosylamino)uracil + Ammonia (R03459, EC 3.5.4.26). Catalysed by diaminohydroxyphosphoribosylaminopyrimidine deaminase / 5-amino-6-(5-phosphoribosylamino)uracil reductase: ribD (FTN_0114).
3) 5-Amino-6-(5'-phosphoribosylamino)uracil => 5-Amino-6-(5'-phospho-D-ribitylamino)uracil. 5-Amino-6-(5'-phospho-D-ribitylamino)uracil + NADP+ <=> 5-Amino-6-(5'-phosphoribosylamino)uracil + NADPH + H+ (R03458, EC 1.1.1.193). Catalysed by diaminohydroxyphosphoribosylaminopyrimidine deaminase / 5-amino-6-(5-phosphoribosylamino)uracil reductase: ribD.
4) 5-Amino-6-(5'-phospho-D-ribitylamino)uracil => 5-Amino-6-(1-D-ribitylamino)uracil. Reaction R07280. No gene is listed for this step.
5) New starting compound: D-Ribulose 5-phosphate => L-3,4-Dihydroxybutan-2-one 4-phosphate. D-Ribulose 5-phosphate <=> L-3,4-Dihydroxybutan-2-one 4-phosphate + Formate (R07281, EC 4.1.99.12). Catalysed by 3,4-dihydroxy 2-butanone 4-phosphate synthase / GTP cyclohydrolase II: ribAB.
6) 5-Amino-6-(1-D-ribitylamino)uracil + L-3,4-Dihydroxybutan-2-one 4-phosphate => 6,7-Dimethyl-8-(D-ribityl)lumazine. 5-Amino-6-(1-D-ribitylamino)uracil + L-3,4-Dihydroxybutan-2-one 4-phosphate <=> 6,7-Dimethyl-8-(D-ribityl)lumazine + 2 H2O + Orthophosphate (R04457, EC 2.5.1.78). Catalysed by 6,7-dimethyl-8-ribityllumazine synthase: ribH (FTN_0111).
7) 6,7-Dimethyl-8-(D-ribityl)lumazine => Riboflavin. 2 6,7-Dimethyl-8-(D-ribityl)lumazine <=> Riboflavin + 5-Amino-6-(1-D-ribitylamino)uracil (R00066, EC 2.5.1.9). Catalysed by riboflavin synthase: ribC (FTN_0113).
8) Riboflavin => FMN. ATP + Riboflavin <=> ADP + FMN (R00549, EC 2.7.1.26). Catalysed by riboflavin kinase / FMN adenylyltransferase: ribF (FTN_0442).
9) FMN => FAD. ATP + FMN <=> Diphosphate + FAD (R00161, EC 2.7.7.2). Catalysed by riboflavin kinase / FMN adenylyltransferase: ribF.

Ubiquinone biosynthesis, prokaryotes, chorismate (+ polyprenyl-PP) => ubiquinol (module M00117, partly present):
1) Chorismate <=> 4-Hydroxybenzoate. 4-Hydroxybenzoate + Pyruvate <=> Chorismate (R01302, EC 4.1.3.40). Catalysed by chorismate lyase: ubiC (FTN_0386).
2) 4-Hydroxybenzoate + all-trans-Polyprenyl diphosphate => 4-Hydroxy-3-polyprenylbenzoate. all-trans-Polyprenyl diphosphate + 4-Hydroxybenzoate <=> 4-Hydroxy-3-polyprenylbenzoate + Diphosphate (R05000, EC 2.5.1.39). Catalysed by 4-hydroxybenzoate polyprenyltransferase: ubiA (FTN_0385).
3) 4-Hydroxy-3-polyprenylbenzoate => 2-Polyprenylphenol. Reaction R04985. No gene is listed for this step.
4) 2-Polyprenylphenol => 2-Polyprenyl-6-hydroxyphenol. 2-Polyprenylphenol + NADPH + H+ + Oxygen <=> 2-Polyprenyl-6-hydroxyphenol + NADP+ + H2O (R08768, EC 1.14.13.240). Catalysed by 2-polyprenylphenol 6-hydroxylase: ubiF (FTN_1236).
5) 2-Polyprenyl-6-hydroxyphenol => 2-Polyprenyl-6-methoxyphenol. 2-Polyprenyl-6-hydroxyphenol + S-Adenosyl-L-methionine <=> 2-Polyprenyl-6-methoxyphenol + S-Adenosyl-L-homocysteine (R08769, EC 2.1.1.222). Catalysed by 2-polyprenyl-6-hydroxyphenyl methylase / 3-demethylubiquinone-9 3-methyltransferase: ubiG (FTN_0321).
6) 2-Polyprenyl-6-methoxyphenol => 2-Methoxy-6-all-trans-polyprenyl-1,4-benzoquinol. 2-Polyprenyl-6-methoxyphenol + Oxygen <=> 2-Methoxy-6-all-trans-polyprenyl-1,4-benzoquinol + H2O (R12658, EC 1.14.13.-). Catalysed by 2-octaprenyl-6-methoxyphenol hydroxylase: ubiH (FTN_1237).
7) 2-Methoxy-6-all-trans-polyprenyl-1,4-benzoquinol => 5-Methoxy-2-methyl-3-(all-trans-polyprenyl)benzene-1,4-diol. S-Adenosyl-L-methionine + 2-Methoxy-6-all-trans-polyprenyl-1,4-benzoquinol <=> S-Adenosyl-L-homocysteine + 5-Methoxy-2-methyl-3-(all-trans-polyprenyl)benzene-1,4-diol (R09737, EC 2.1.1.201). Catalysed by demethylmenaquinone methyltransferase / 2-methoxy-6-polyprenyl-1,4-benzoquinol methylase: ubiE (FTN_0461).
8) 5-Methoxy-2-methyl-3-(all-trans-polyprenyl)benzene-1,4-diol => 3-Demethylubiquinol. 5-Methoxy-2-methyl-3-(all-trans-polyprenyl)benzene-1,4-diol + Reduced acceptor + Oxygen <=> 3-Demethylubiquinol + Acceptor + H2O (R12067, EC 1.14.99.60). Catalysed by 3-demethoxyubiquinol 3-hydroxylase: FTN_0978.
9) 3-Demethylubiquinol => Ubiquinol. S-Adenosyl-L-methionine + 3-Demethylubiquinol <=> S-Adenosyl-L-homocysteine + Ubiquinol (R12657, EC 2.1.1.64). Catalysed by 2-polyprenyl-6-hydroxyphenyl methylase / 3-demethylubiquinone-9 3-methyltransferase: ubiG.

Tetrahydrofolate biosynthesis, mediated by ribA and trpF, GTP => THF (module M00840, partly present):
1) GTP => 2,5-Diamino-6-(5-phospho-D-ribosylamino)pyrimidin-4(3H)-one. Reaction R00425 (ribAB), as in step 1 of module M00125.
2) 2,5-Diamino-6-(5-phospho-D-ribosylamino)pyrimidin-4(3H)-one => Dihydroneopterin phosphate. Reaction R11072. No gene is listed for this step.
3) Dihydroneopterin phosphate => 7,8-Dihydroneopterin. Reaction R04621. No gene is listed for this step.
4) 7,8-Dihydroneopterin => 6-(Hydroxymethyl)-7,8-dihydropterin. 7,8-Dihydroneopterin <=> Glycolaldehyde + 6-(Hydroxymethyl)-7,8-dihydropterin (R03504, EC 4.1.2.25). Catalysed by 7,8-dihydroneopterin aldolase/epimerase/oxygenase: folB (FTN_0820).
5) 6-(Hydroxymethyl)-7,8-dihydropterin => 6-Hydroxymethyl-7,8-dihydropterin diphosphate. ATP + 6-(Hydroxymethyl)-7,8-dihydropterin <=> AMP + 6-Hydroxymethyl-7,8-dihydropterin diphosphate (R03503, EC 2.7.6.3). Catalysed by 2-amino-4-hydroxy-6-hydroxymethyldihydropteridine diphosphokinase / dihydropteroate synthase: FTN_0819.
6) From the product of step 4: 6-(Hydroxymethyl)-7,8-dihydropterin => Dihydropteroate. 6-(Hydroxymethyl)-7,8-dihydropterin + 4-Aminobenzoate <=> Dihydropteroate + H2O (R03066, EC 2.5.1.15). Catalysed by 2-amino-4-hydroxy-6-hydroxymethyldihydropteridine diphosphokinase / dihydropteroate synthase: FTN_0819.
7) From the product of step 5: 6-Hydroxymethyl-7,8-dihydropterin diphosphate => Dihydropteroate. 6-Hydroxymethyl-7,8-dihydropterin diphosphate + 4-Aminobenzoate <=> Diphosphate + Dihydropteroate (R03067, EC 2.5.1.15). Catalysed by 2-amino-4-hydroxy-6-hydroxymethyldihydropteridine diphosphokinase / dihydropteroate synthase: FTN_0819.
8) Dihydropteroate => Dihydrofolate. ATP + Dihydropteroate + L-Glutamate <=> ADP + Orthophosphate + Dihydrofolate (R02237, EC 6.3.2.12, 6.3.2.17). Catalysed by dihydrofolate synthase / folylpolyglutamate synthase: folC (FTN_0273).
9) Dihydrofolate <=> Tetrahydrofolate. Tetrahydrofolate + NAD+ <=> Dihydrofolate + NADH + H+ (R00936, EC 1.5.1.3). Catalysed by dihydrofolate reductase: folA (FTN_0226). Alternatively: Tetrahydrofolate + NADP+ <=> Dihydrofolate + NADPH + H+ (R00939, EC 1.5.1.3). Catalysed by dihydrofolate reductase: folA.

De novo pyrimidine biosynthesis, glutamine (+ PRPP) => UMP (module M00051, partly present):
1) L-Glutamine => Carbamoyl phosphate. 2 ATP + L-Glutamine + HCO3- + H2O <=> 2 ADP + Orthophosphate + L-Glutamate + Carbamoyl phosphate (R00575, EC 6.3.5.5). Catalysed by carbamoyl-phosphate synthase large subunit: carB (FTN_0020); carbamoyl-phosphate synthase small subunit: carA (FTN_0021).
2) Carbamoyl phosphate => N-Carbamoyl-L-aspartate. Carbamoyl phosphate + L-Aspartate <=> Orthophosphate + N-Carbamoyl-L-aspartate (R01397, EC 2.1.3.2). Catalysed by aspartate carbamoyltransferase catalytic subunit: pyrB (FTN_0019).
3) N-Carbamoyl-L-aspartate => (S)-Dihydroorotate. (S)-Dihydroorotate + H2O <=> N-Carbamoyl-L-aspartate (R01993, EC 3.5.2.3). Catalysed by dihydroorotase: pyrC (FTN_0024).
4) (S)-Dihydroorotate => Orotate. (S)-Dihydroorotate + Quinone <=> Orotate + Hydroquinone (R01868, EC 1.3.5.2). Catalysed by dihydroorotate dehydrogenase: pyrD (FTN_0036).
5) Orotate + 5-Phospho-alpha-D-ribose 1-diphosphate => Orotidine 5'-phosphate. Orotidine 5'-phosphate + Diphosphate <=> Orotate + 5-Phospho-alpha-D-ribose 1-diphosphate (R01870, EC 2.4.2.10). Catalysed by orotate phosphoribosyltransferase: pyrE (FTN_0529).
6) Orotidine 5'-phosphate => UMP. Orotidine 5'-phosphate <=> UMP + CO2 (R00965, EC 4.1.1.23). Catalysed by orotidine-5'-phosphate decarboxylase: pyrF (FTN_0035).

NAD biosynthesis, aspartate => quinolinate => NAD (module M00115, partly present):
1) L-Aspartate => Iminoaspartate. L-Aspartate + Oxygen <=> Iminoaspartate + Hydrogen peroxide (R00481, EC 1.4.3.16). Catalysed by L-aspartate oxidase: nadB (FTN_0694).
2) Iminoaspartate => Quinolinate. Quinolinate + 2 H2O + Orthophosphate <=> Iminoaspartate + Glycerone phosphate (R04292, EC 2.5.1.72). Catalysed by quinolinate synthase: nadA (FTN_0692).
3) Quinolinate => Nicotinate D-ribonucleotide. Nicotinate D-ribonucleotide + Diphosphate + CO2 <=> Quinolinate + 5-Phospho-alpha-D-ribose 1-diphosphate (R03348, EC 2.4.2.19). Catalysed by nicotinate-nucleotide pyrophosphorylase (carboxylating): nadC (FTN_0693).
4) Nicotinate D-ribonucleotide => Deamino-NAD+. Reaction R03005. No gene is listed for this step.
5) Deamino-NAD+ => NAD+. ATP + Deamino-NAD+ + Ammonia <=> AMP + Diphosphate + NAD+ (R00189, EC 6.3.1.5). Catalysed by NAD+ synthase: nadE (FTN_1278).

Pantothenate biosynthesis, valine/L-aspartate => pantothenate (module M00119, partly present):
1) L-Valine <=> 3-Methyl-2-oxobutanoic acid. L-Valine + 2-Oxoglutarate <=> 3-Methyl-2-oxobutanoic acid + L-Glutamate (R01214, EC 2.6.1.42). Catalysed by branched-chain amino acid aminotransferase: ilvE (FTN_0063).
2) 3-Methyl-2-oxobutanoic acid => 2-Dehydropantoate. 5,10-Methylenetetrahydrofolate + 3-Methyl-2-oxobutanoic acid + H2O <=> Tetrahydrofolate + 2-Dehydropantoate (R01226, EC 2.1.2.11). Catalysed by 3-methyl-2-oxobutanoate hydroxymethyltransferase: panB (FTN_1352).
3) 2-Dehydropantoate => (R)-Pantoate. Reaction R02472. No gene is listed for this step.
4) New starting compound: L-Aspartate => beta-Alanine. L-Aspartate <=> beta-Alanine + CO2 (R00489, EC 4.1.1.11). Catalysed by aspartate 1-decarboxylase: panD (FTN_1354).
5) (R)-Pantoate + beta-Alanine => Pantothenate. ATP + (R)-Pantoate + beta-Alanine <=> AMP + Diphosphate + Pantothenate (R02473, EC 6.3.2.1). Catalysed by pantoate--beta-alanine ligase: panC (FTN_1353).

C1-unit interconversion, prokaryotes (module M00140, partly present):
1) Tetrahydrofolate => 5,10-Methylenetetrahydrofolate. 5,10-Methylenetetrahydrofolate + Glycine + H2O <=> Tetrahydrofolate + L-Serine (R00945, EC 2.1.2.1). Catalysed by glycine hydroxymethyltransferase: glyA (FTN_1259).
2) 5,10-Methylenetetrahydrofolate <=> 5,10-Methenyltetrahydrofolate. 5,10-Methylenetetrahydrofolate + NADP+ <=> 5,10-Methenyltetrahydrofolate + NADPH (R01220, EC 1.5.1.5). Catalysed by methylenetetrahydrofolate dehydrogenase (NADP+) / methenyltetrahydrofolate cyclohydrolase: folD (FTN_0417).
3) 5,10-Methenyltetrahydrofolate <=> 10-Formyltetrahydrofolate. 5,10-Methenyltetrahydrofolate + H2O <=> 10-Formyltetrahydrofolate + H+ (R01655, EC 3.5.4.9). Catalysed by methylenetetrahydrofolate dehydrogenase (NADP+) / methenyltetrahydrofolate cyclohydrolase: folD.
4) 10-Formyltetrahydrofolate => Tetrahydrofolate. Reaction R00943. No gene is listed for this step.

Further reactions:
* Demethylmenaquinol => Menaquinol. Demethylmenaquinol + S-Adenosyl-L-methionine <=> Menaquinol + S-Adenosyl-L-homocysteine (R09736, EC 2.1.1.163). Catalysed by demethylmenaquinone methyltransferase / 2-methoxy-6-polyprenyl-1,4-benzoquinol methylase: ubiE.
* Coproporphyrin III => Fe-coproporphyrin III. Fe-coproporphyrin III + 2 H+ <=> Coproporphyrin III + Fe2+ (R11329, EC 4.99.1.9). Catalysed by protoporphyrin/coproporphyrin ferrochelatase: hemH.
* D-Fructose 6-phosphate => D-Mannose 6-phosphate. D-Mannose 6-phosphate <=> D-Fructose 6-phosphate (R00772, EC 5.3.1.8). Catalysed by mannose-6-phosphate isomerase: FTN_0408.
* D-Glucose 1-phosphate => UDP-glucose. UTP + D-Glucose 1-phosphate <=> Diphosphate + UDP-glucose (R00289, EC 2.7.7.9). Catalysed by UTP--glucose-1-phosphate uridylyltransferase: galU (FTN_0729).
* 2-Oxo-3-hydroxy-4-phosphobutanoate <=> O-Phospho-4-hydroxy-L-threonine. O-Phospho-4-hydroxy-L-threonine + 2-Oxoglutarate <=> 2-Oxo-3-hydroxy-4-phosphobutanoate + L-Glutamate (R05085, EC 2.6.1.52). Catalysed by phosphoserine aminotransferase: serC (FTN_0955).
* Thiamine => Thiamin diphosphate. ATP + Thiamine <=> AMP + Thiamin diphosphate (R00619, EC 2.7.6.2). Catalysed by thiamine pyrophosphokinase: FTN_0662.
* 6-Amino-6-deoxyfutalosine => Dehypoxanthine futalosine. 6-Amino-6-deoxyfutalosine + H2O <=> Dehypoxanthine futalosine + Adenine (R10668, EC 3.2.2.30). Catalysed by adenosylhomocysteine/aminodeoxyfutalosine nucleosidase: mtn (FTN_0493).
* 8-Amino-7-(carboxyamino)nonanoate => Dethiobiotin. 8-Amino-7-(carboxyamino)nonanoate + ATP <=> Dethiobiotin + ADP + Orthophosphate (R12934, EC 6.3.3.3). Catalysed by dethiobiotin synthetase: bioD.
* Fe-coproporphyrin III => Heme. Fe-coproporphyrin III + 2 S-Adenosyl-L-methionine <=> Heme + 2 CO2 + 2 5'-Deoxyadenosine + 2 L-Methionine (R12002, EC 1.3.98.6). Catalysed by AdoMet-dependent heme synthase: FTN_0761.
* D-Ribose 5-phosphate + D-Glyceraldehyde 3-phosphate + L-Glutamine => Pyridoxal phosphate. D-Ribose 5-phosphate + D-Glyceraldehyde 3-phosphate + L-Glutamine <=> Pyridoxal phosphate + L-Glutamate + 3 H2O + Orthophosphate (R10089, EC 4.3.3.6). Catalysed by pyridoxal 5'-phosphate synthase pdxS subunit: FTN_0601; pyridoxal 5'-phosphate synthase pdxT subunit: FTN_0602.
* Chorismate => 4-Amino-4-deoxychorismate. Chorismate + L-Glutamine <=> 4-Amino-4-deoxychorismate + L-Glutamate (R01716, EC 2.6.1.85). Catalysed by para-aminobenzoate synthetase / 4-amino-4-deoxychorismate lyase: FTN_0822.
* 4-Amino-4-deoxychorismate => 4-Aminobenzoate. 4-Amino-4-deoxychorismate <=> 4-Aminobenzoate + Pyruvate (R05553, EC 4.1.3.38). Catalysed by para-aminobenzoate synthetase / 4-amino-4-deoxychorismate lyase: FTN_0822.
* Phylloquinone => Phylloquinol. Phylloquinone + NADH + H+ <=> Phylloquinol + NAD+ (R03816, EC 1.6.5.2). Catalysed by NAD(P)H dehydrogenase (quinone): wrbA (FTN_0186), FTN_1280.
* Heme => Heme O. Heme + H2O + trans,trans-Farnesyl diphosphate <=> Heme O + Diphosphate (R07411, EC 2.5.1.141). Catalysed by heme o synthase: cyoE (FTN_0199).
* GTP => 7,8-Dihydroneopterin 3'-triphosphate. GTP + H2O <=> 7,8-Dihydroneopterin 3'-triphosphate + Formate (R00424, EC 3.5.4.16). Catalysed by GTP cyclohydrolase IA: folE (FTN_0830).
* Menaquinone => Menaquinol. Menaquinone + H+ + NADH <=> Menaquinol + NAD+ (R02964, EC 1.6.5.2). Catalysed by NAD(P)H dehydrogenase (quinone): wrbA, FTN_1280.
* NAD+ => NADP+. ATP + NAD+ <=> ADP + NADP+ (R00104, EC 2.7.1.23). Catalysed by NAD+ kinase: ppnK (FTN_1402).
* Dihydrofolate <=> Folate. Dihydrofolate + NAD+ <=> Folate + NADH + H+ (R02235, EC 1.5.1.3). Catalysed by dihydrofolate reductase: folA.
* Folate => Tetrahydrofolate. Tetrahydrofolate + 2 NAD+ <=> Folate + 2 NADH + 2 H+ (R00937, EC 1.5.1.3). Catalysed by dihydrofolate reductase: folA.
* Tetrahydrofolate <=> THF-L-glutamate. ATP + Tetrahydrofolate + L-Glutamate <=> ADP + Orthophosphate + THF-L-glutamate (R00942, EC 6.3.2.17). Catalysed by dihydrofolate synthase / folylpolyglutamate synthase: folC.
* Folate => Tetrahydrofolate. Tetrahydrofolate + 2 NADP+ <=> Folate + 2 NADPH + 2 H+ (R00940, EC 1.5.1.3). Catalysed by dihydrofolate reductase: folA.
* Dihydrofolate <=> Folate. Dihydrofolate + NADP+ <=> Folate + NADPH + H+ (R02236, EC 1.5.1.3). Catalysed by dihydrofolate reductase: folA.
* Enzyme N6-(dihydrolipoyl)lysine <=> Enzyme N6-(lipoyl)lysine. Enzyme N6-(dihydrolipoyl)lysine + NAD+ <=> Enzyme N6-(lipoyl)lysine + NADH + H+ (R07618, EC 1.8.1.4). Catalysed by dihydrolipoyl dehydrogenase: lpdA (FTN_1492).
* Pyridoxal <=> Pyridoxal phosphate. ATP + Pyridoxal <=> ADP + Pyridoxal phosphate (R00174, EC 2.7.1.35). Catalysed by pyridoxine kinase: pdxY (FTN_0202).
* L-Methionine => S-Adenosyl-L-methionine. Orthophosphate + Diphosphate + S-Adenosyl-L-methionine <=> ATP + L-Methionine + H2O (R00177, EC 2.5.1.6). Catalysed by S-adenosylmethionine synthetase: metK (FTN_1563).
* Pyridoxine <=> Pyridoxine phosphate. ATP + Pyridoxine <=> ADP + Pyridoxine phosphate (R01909, EC 2.7.1.35). Catalysed by pyridoxine kinase: pdxY.
* L-Cysteine => [Enzyme]-S-sulfanylcysteine. [Enzyme]-cysteine + L-Cysteine <=> [Enzyme]-S-sulfanylcysteine + L-Alanine (R07460, EC 2.8.1.7). Catalysed by cysteine desulfurase: iscS (FTN_1245).
* Octanoic acid => [Lipoyl-carrier protein E2]-N6-octanoyl-L-lysine. ATP + Octanoic acid + Lipoyl-carrier protein E2 <=> [Lipoyl-carrier protein E2]-N6-octanoyl-L-lysine + AMP + Diphosphate (R12429, EC 6.3.1.20). Catalysed by lipoate---protein ligase: lplA (FTN_0993).
* 7,8-Dihydrobiopterin => Tetrahydrobiopterin. Tetrahydrobiopterin + NADP+ <=> 7,8-Dihydrobiopterin + NADPH + H+ (R11765, EC 1.5.1.3). Catalysed by dihydrofolate reductase: folA.
* THF-polyglutamate <=> THF-polyglutamate. ATP + THF-polyglutamate(n) + L-Glutamate <=> ADP + Orthophosphate + THF-polyglutamate(n+1) (R04241, EC 6.3.2.17). Catalysed by dihydrofolate synthase / folylpolyglutamate synthase: folC.

Modules complete in this genome:
* Adenine ribonucleotide biosynthesis, IMP => ADP,ATP (M00049)
* Pyrimidine ribonucleotide biosynthesis, UMP => UDP/UTP,CDP/CTP (M00052)
* Glutathione biosynthesis, glutamate => glutathione (M00118)
* Coenzyme A biosynthesis, pantothenate => CoA (M00120)
* Biotin biosynthesis, pimeloyl-ACP/CoA => biotin (M00123)
* Pimeloyl-ACP biosynthesis, BioC-BioH pathway, malonyl-ACP => pimeloyl-ACP (M00572)
* Lipoic acid biosynthesis, plants and bacteria, octanoyl-ACP => dihydrolipoyl-E2/H (M00881)
* Pyridoxal phosphate biosynthesis, R5P + glyceraldehyde-3P + glutamine => pyridoxal-P (M00916)
